# Cardiolipin Biosynthesis CL(i-13:0/i-18:0/a-21:0/18:2(9Z,11Z)) (SMP0058914, PW059848)

Organism: Homo sapiens
Category: Disease

## Description
Cardiolipin (CL) is an important component of the inner mitochondrial membrane where it constitutes about 20% of the total lipid composition. It is essential for the optimal function of numerous enzymes that are involved in mitochondrial energy metabolism. (Wikipedia) Cardiolipin biosynthesis occurs mainly in the mitochondria, but there also exists an alternative synthesis route for CDP-diacylglycerol that takes place in the endoplasmic reticulum. This second route may supplement this pathway. All membrane-localized enzymes are coloured dark green in the image. First, dihydroxyacetone phosphate (or glycerone phosphate) from glycolysis is used by the cytosolic enzyme glycerol-3-phosphate dehydrogenase [NAD(+)] to synthesize sn-glycerol 3-phosphate. Second, the mitochondrial outer membrane enzyme glycerol-3-phosphate acyltransferase esterifies an acyl-group to the sn-1 position of sn-glycerol 3-phosphate to form 1-acyl-sn-glycerol 3-phosphate (lysophosphatidic acid or LPA). Third, the enzyme 1-acyl-sn-glycerol-3-phosphate acyltransferase converts LPA into phosphatidic acid (PA or 1,2-diacyl-sn-glycerol 3-phosphate) by esterifying an acyl-group to the sn-2 position of the glycerol backbone. PA is then transferred to the inner mitochondrial membrane to continue cardiolipin synthesis. Fourth, magnesium-dependent phosphatidate cytidylyltransferase catalyzes the conversion of PA into CDP-diacylglycerol. Fifth, CDP-diacylglycerol--glycerol-3-phosphate 3-phosphatidyltransferase synthesizes phosphatidylglycerophosphate (PGP). Sixth, phosphatidylglycerophosphatase and protein-tyrosine phosphatase dephosphorylates PGP to form phosphatidylglycerol (PG). Last, cardiolipin synthase catalyzes the synthesis of cardiolipin by transferring a phosphatidyl group from a second CDP-diacylglycerol to PG. It requires a divalent metal cation cofactor. Newly synthesized cardiolipins undergo remodeling, a process carried out by the enzyme tafazzin. A mutated tafazzin gene disrupts this post-synthetic remodeling and causes Barth syndrome (BTHS), an X-linked human disease (PMID: 16973164). BTHS patients seem to lack acyl specificity and consequently, many potential cardiolipin species can exist (PMID: 16226238).

## Proteins
Phosphatidate cytidylyltransferase 2 (CDS2, O95674); Cardiolipin synthase (CRLS1, Q9UJA2); CDP-diacylglycerol--glycerol-3-phosphate 3-phosphatidyltransferase, mitochondrial (PGS1, Q32NB8); Glycerol-3-phosphate acyltransferase 1, mitochondrial (GPAM, Q9HCL2); Glycerol-3-phosphate dehydrogenase [NAD(+)], cytoplasmic (GPD1, P21695); Phosphatidylglycerophosphatase and protein-tyrosine phosphatase 1 (PTPMT1, Q8WUK0); 1-acyl-sn-glycerol-3-phosphate acyltransferase epsilon (AGPAT5, Q9NUQ2)

## Metabolites
CDP-DG(a-21:0/18:2(9Z,11Z)); CDP-DG(i-13:0/i-18:0); CL(i-13:0/i-18:0/a-21:0/18:2(9Z,11Z)); Coenzyme A; Cytidine monophosphate; Cytidine triphosphate; Dihydroxyacetone phosphate; Glycerol 3-phosphate; Hydrogen Ion; Isooctadecanoyl-CoA; Isotridecanoyl-CoA; LPA(i-13:0/0:0); NAD; NADH; PA(i-13:0/i-18:0); PG(i-13:0/i-18:0); PGP(i-13:0/i-18:0); Phosphate; Pyrophosphate; Water

## Reactions and transport
1. NADH + Dihydroxyacetone phosphate + Hydrogen Ion => NAD + Glycerol 3-phosphate; catalysed by Glycerol-3-phosphate dehydrogenase [NAD(+)], cytoplasmic (GPD1)
2. Isotridecanoyl-CoA + Glycerol 3-phosphate => Coenzyme A + LPA(i-13:0/0:0); catalysed by Glycerol-3-phosphate acyltransferase 1, mitochondrial (GPAM)
3. LPA(i-13:0/0:0) + Isooctadecanoyl-CoA => Coenzyme A + PA(i-13:0/i-18:0); catalysed by 1-acyl-sn-glycerol-3-phosphate acyltransferase epsilon (AGPAT5)
4. Cytidine triphosphate + PA(i-13:0/i-18:0) => CDP-DG(i-13:0/i-18:0) + Pyrophosphate; catalysed by Phosphatidate cytidylyltransferase 2 (CDS2); EC 2.7.7.41
5. CDP-DG(i-13:0/i-18:0) + Glycerol 3-phosphate => Cytidine monophosphate + PGP(i-13:0/i-18:0); catalysed by CDP-diacylglycerol--glycerol-3-phosphate 3-phosphatidyltransferase, mitochondrial (PGS1); EC 2.7.8.5
6. PGP(i-13:0/i-18:0) + Water => PG(i-13:0/i-18:0) + Phosphate; catalysed by Phosphatidylglycerophosphatase and protein-tyrosine phosphatase 1 (PTPMT1)
7. PG(i-13:0/i-18:0) + CDP-DG(a-21:0/18:2(9Z,11Z)) => Cytidine monophosphate + CL(i-13:0/i-18:0/a-21:0/18:2(9Z,11Z)); catalysed by Cardiolipin synthase (CRLS1)

## Linked pathways
Glycolysis via Dihydroxyacetone phosphate

## References
PMID 16678169, PMID 21173190, PMID 22409430, PMID 18238778, PMID 16460752, PMID 24549054, PMID 7772607, PMID 14702039, PMID 17974005